Biotin metabolism in Nostoc sp. (strain PCC 7120 / UTEX 2576)
Subsystem of Path2Models BMID000000140330, a genome-scale metabolic model of Nostoc sp. (strain PCC 7120 / UTEX 2576). It holds 15 reactions and 12 genes.
The model assigns no subsystems; reactions are grouped by the KEGG pathway of their KEGG reaction, so a group may be only a fragment of its pathway. Arrows are two-way because the pipeline did not curate directions.

1. Biotinyl-5'-AMP:apo-[carboxylase] ligase (AMP-forming), EC 6.3.4.10, 6.3.4.11, 6.3.4.15, 6.3.4.9
   H(+) + AMP + Holo-[carboxylase] <-> biotinyl-5'-AMP + Apo-[carboxylase]  (intracellular)
   Genes: alr5256

2. biotin:CoA ligase (AMP-forming), EC 6.2.1.11, 6.3.4.10, 6.3.4.11, 6.3.4.15, 6.3.4.9
   H(+) + ATP + biotin <-> diphosphate(3-) + biotinyl-5'-AMP  (intracellular)
   Genes: alr5256

3. dethiobiotin:sulfur sulfurtransferase, EC 2.8.1.6
   2 H(+) + dethiobiotin(1-) + 2 S-adenosyl-L-methionine + 2 e(-) + a sulfur acceptor <-> biotin + 2 5'-deoxyadenosine + 2 L-methionine zwitterion  (intracellular)
   Genes: alr1921

4. 7,8-Diaminononanoate:carbon-dioxide cyclo-ligase, EC 6.3.3.3
   3 H(+) + dethiobiotin(1-) + ADP + phosphate <-> 7,8-diaminononanoate cation + CO(2) + ATP  (intracellular)
   Genes: all4667

5. 6-Carboxyhexanoyl-CoA:L-alanine C-carboxyhexanoyltransferase (decarboxylating), EC 2.3.1.47
   H(+) + L-alanine zwitterion + pimeloyl-CoA(5-) <-> 8-amino-7-oxononanoic acid zwitterion + CoA + CO(2)  (intracellular)
   Genes: all0374

6. RXN-11484.c, EC 2.3.1.47
   8-amino-7-oxononanoic acid zwitterion + CO(2) + holo-[acyl-carrier protein] <-> Pimelyl-[acyl-carrier protein] + L-alanine zwitterion  (intracellular)
   Genes: all0374

7. glutaryl-[acp]-methyl-ester:malonyl-[acyl-carrier protein] C-acyltransferase (decarboxylating), EC 2.3.1.179, 2.3.1.41
   CO(2) + holo-[acyl-carrier protein] + 3-Ketopimeloyl-[acp] methyl ester <-> carboxyacetyl-[acyl-carrier protein] + Glutaryl-[acp] methyl ester  (intracellular)
   Genes: all4286 or alr3343

8. glutaryl-[acp]-methyl-ester:NADP+ oxidoreductase, EC 1.3.1.10
   H(+) + NADPH + Enoylglutaryl-[acp] methyl ester <-> NADP(+) + Glutaryl-[acp] methyl ester  (intracellular)
   Genes: all4391

9. 3-hydroxyglutaryl-[acp]-methyl-ester:NADP+ oxidoreductase, EC 1.1.1.100
   H(+) + NADPH + 3-Ketoglutaryl-[acp] methyl ester <-> NADP(+) + 3-Hydroxyglutaryl-[acp] methyl ester  (intracellular)
   Genes: alr1894

10. 3-hydroxyglutaryl-[acp]-methyl-ester hydro-lyase, EC 4.2.1.59
   H2O + Enoylglutaryl-[acp] methyl ester <-> 3-Hydroxyglutaryl-[acp] methyl ester  (intracellular)
   Genes: alr2271

11. 3-hydroxypimeloyl-[acp]-methyl-ester:NADP+ oxidoreductase, EC 1.1.1.100
   H(+) + NADPH + 3-Ketopimeloyl-[acp] methyl ester <-> NADP(+) + 3-Hydroxypimeloyl-[acp] methyl ester  (intracellular)
   Genes: alr1894

12. 3-hydroxypimeloyl-[acp]-methyl-ester hydro-lyase, EC 4.2.1.59
   H2O + Enoylpimeloyl-[acp] methyl ester <-> 3-Hydroxypimeloyl-[acp] methyl ester  (intracellular)
   Genes: alr2271

13. pimelyl-[acyl-carrier protein]-methyl-ester:NADP+ oxidoreductase, EC 1.3.1.10
   H(+) + NADPH + Enoylpimeloyl-[acp] methyl ester <-> Pimelyl-[acyl-carrier protein] methyl ester + NADP(+)  (intracellular)
   Genes: all4391

14. malonyl-[acyl-carrier protein]-methyl-ester:malonyl-[acyl-carrier protein] C-acyltransferase, EC 2.3.1.179, 2.3.1.41
   CO(2) + holo-[acyl-carrier protein] + 3-Ketoglutaryl-[acp] methyl ester <-> carboxyacetyl-[acyl-carrier protein] + Malonyl-[acp] methyl ester  (intracellular)
   Genes: all4286 or alr3343

15. R04869, EC 3.4.-.-
   2 H2O + Holo-[carboxylase] <-> Biocytin + 2 a peptide  (intracellular)
   Genes: all0571 or alr2743 or alr2744

Genes: alr5256, alr1921, all4667, all0571, alr2743, alr2744, all0374, alr1894, alr2271, all4391, all4286, alr3343